Valine, leucine and isoleucine biosynthesis in Neisseria meningitidis serogroup B (strain M01-240355)
Subsystem of Path2Models BMID000000142494, a genome-scale metabolic model of Neisseria meningitidis serogroup B (strain M01-240355). It holds 24 reactions and 12 genes.
The model assigns no subsystems; reactions are grouped by the KEGG pathway of their KEGG reaction, so a group may be only a fragment of its pathway. Arrows are two-way because the pipeline did not curate directions.

1. R03898 (MNXR15483_i), EC 4.2.1.35
   H2O + citraconate(2-) <-> D-erythro-3-methylmalate(2-)  (intracellular)
   Genes: NMBM01240355_1191 or NMBM01240355_1193

2. (2R,3S)-3-methylmalate:NAD+ oxidoreductase (MNXR14719_i), EC 1.1.1.85, 1.1.1.n5
   NADH(2-) + CO(2) + 2-oxobutanoate <-> D-erythro-3-methylmalate(2-) + NAD(+)  (intracellular)
   Genes: NMBM01240355_1195

3. 3-Isopropylmalate:NAD+ oxidoreductase (MNXR3132_i), EC 1.1.1.85
   H(+) + NADH(2-) + (2S)-2-isopropyl-3-oxosuccinate(2-) <-> NAD(+) + (2R,3S)-3-isopropylmalate(2-)  (intracellular)
   Genes: NMBM01240355_1195

4. 3-Isopropylmalate hydro-lyase (MNXR3133_i), EC 4.2.1.33
   (2R,3S)-3-isopropylmalate(2-) <-> 2-isopropylmaleate(2-) + H2O  (intracellular)
   Genes: NMBM01240355_1191 or NMBM01240355_1193

5. 2-Isopropylmalate hydro-lyase (MNXR3134_i), EC 4.2.1.33
   (2S)-2-isopropylmalate(2-) <-> 2-isopropylmaleate(2-) + H2O  (intracellular)
   Genes: NMBM01240355_1191 or NMBM01240355_1193

6. L-leucine:NAD+ oxidoreductase (deaminating) (MNXR5732_i), EC 1.4.1.9
   H(+) + NADH(2-) + NH4(+) + 4-methyl-2-oxopentanoate <-> L-leucine zwitterion + H2O + NAD(+)  (intracellular)
   Genes: NMBM01240355_0347

7. L-Leucine:2-oxoglutarate aminotransferase (MNXR31792_i), EC 2.6.1.42, 2.6.1.6, 2.6.1.67
   4-methyl-2-oxopentanoate + L-glutamate <-> L-leucine zwitterion + 2-oxoglutarate  (intracellular)
   Genes: NMBM01240355_0347

8. L-Valine:2-oxoglutarate aminotransferase (MNXR32586_i), EC 2.6.1.42, 2.6.1.6
   3-methyl-2-oxobutanoate + L-glutamate <-> L-valine zwitterion + 2-oxoglutarate  (intracellular)
   Genes: NMBM01240355_0347 or NMBM01240355_1404 or NMBM01240355_1751

9. L-Isoleucine:2-oxoglutarate aminotransferase (MNXR31743_i), EC 2.6.1.42, 2.6.1.67
   2-oxoglutarate + L-isoleucine zwitterion <-> (S)-3-methyl-2-oxovalerate + L-glutamate  (intracellular)
   Genes: NMBM01240355_0347

10. (R)-2,3-Dihydroxy-3-methylpentanoate hydro-lyase (MNXR1536_i), EC 4.2.1.9
   H2O + (S)-3-methyl-2-oxovalerate <-> (2R,3R)-2,3-dihydroxy-3-methylpentanoate  (intracellular)
   Genes: NMBM01240355_1114

11. (R)-2,3-Dihydroxy-3-methylpentanoate:NADP+ oxidoreductase (isomerizing) (MNXR15892_i), EC 1.1.1.86
   H(+) + (R)-3-hydroxy-3-methyl-2-oxopentanoate + NADPH <-> (2R,3R)-2,3-dihydroxy-3-methylpentanoate + NADP(+)  (intracellular)
   Genes: NMBM01240355_1486

12. (R)-2,3-Dihydroxy-3-methylbutanoate:NADP+ oxidoreductase (isomerizing) (MNXR15675_i), EC 1.1.1.86
   H(+) + 3-hydroxy-3-methyl-2-oxobutanoate + NADPH <-> NADP(+) + 2,3-dihydroxy-3-methylbutanoate  (intracellular)
   Genes: NMBM01240355_1486

13. 2,3-Dihydroxy-3-methylbutanoate hydro-lyase (MNXR1535_i), EC 4.2.1.9
   2,3-dihydroxy-3-methylbutanoate <-> H2O + 3-methyl-2-oxobutanoate  (intracellular)
   Genes: NMBM01240355_1114

14. acetyl-CoA:3-methyl-2-oxobutanoate C-acetyltransferase (thioester-hydrolysing, carboxymethyl-forming) (MNXR3135_i), EC 2.3.3.13, 4.1.3.12
   H2O + acetyl-CoA(4-) + 3-methyl-2-oxobutanoate <-> H(+) + CoA + (2S)-2-isopropylmalate(2-)  (intracellular)
   Genes: NMBM01240355_1041

15. L-Valine:pyruvate aminotransferase (MNXR5342_i), EC 2.6.1.66
   3-methyl-2-oxobutanoate + L-alanine zwitterion <-> L-valine zwitterion + pyruvate  (intracellular)
   Genes: NMBM01240355_1404 or NMBM01240355_1751 or NMBM01240355_0347

16. pyruvate:2-oxobutanoate acetaldehydetransferase (decarboxylating) (MNXR385_i), EC 2.2.1.6, 4.1.3.18
   H(+) + 2-oxobutanoate + pyruvate <-> (S)-2-hydroxy-2-ethyl-3-oxobutanoate + CO(2)  (intracellular)
   Genes: NMBM01240355_1488 or NMBM01240355_1489

17. (S)-2-Aceto-2-hydroxybutanoate:NADP+ oxidoreductase (isomerizing) (MNXR15893_i), EC 1.1.1.86, 5.4.99.3
   (S)-2-hydroxy-2-ethyl-3-oxobutanoate <-> (R)-3-hydroxy-3-methyl-2-oxopentanoate  (intracellular)
   Genes: NMBM01240355_1486

18. pyruvate:pyruvate acetaldehydetransferase (decarboxylating) (MNXR392_i), EC 2.2.1.6, 4.1.3.18
   H(+) + 2 pyruvate <-> CO(2) + 2-acetyllactate  (intracellular)
   Genes: NMBM01240355_1488 or NMBM01240355_1489

19. 2-Acetolactate methylmutase (MNXR6714_i), EC 1.1.1.86, 5.4.99.3
   3-hydroxy-3-methyl-2-oxobutanoate <-> 2-acetyllactate  (intracellular)
   Genes: NMBM01240355_1486

20. R01652 (MNXR3962_i), EC 1.1.1.85
   H(+) + (2S)-2-isopropyl-3-oxosuccinate(2-) <-> CO(2) + 4-methyl-2-oxopentanoate  (intracellular)
   Genes: NMBM01240355_1195

21. L-Valine:NAD+ oxidoreductase(deaminating) (MNXR14818_i), EC 1.4.1.23, 1.4.1.9
   H(+) + NADH(2-) + NH4(+) + 3-methyl-2-oxobutanoate <-> L-valine zwitterion + H2O + NAD(+)  (intracellular)
   Genes: NMBM01240355_0347 or NMBM01240355_1404 or NMBM01240355_1751

22. L-Isoleucine:NAD+ oxidoreductase(deaminating) (MNXR14982_i), EC 1.4.1.9
   H2O + L-isoleucine zwitterion + NAD(+) <-> H(+) + NADH(2-) + NH4(+) + (S)-3-methyl-2-oxovalerate  (intracellular)
   Genes: NMBM01240355_0347

23. L-threonine ammonia-lyase (2-oxobutanoate-forming) (MNXR5058_i), EC 4.3.1.19
   NH4(+) + 2-oxobutanoate <-> L-threonine zwitterion  (intracellular)
   Genes: NMBM01240355_0875

24. (R)-2-Methylmalate hydro-lyase (MNXR7636_i), EC 4.2.1.35
   H2O + citraconate(2-) <-> D-citramalate(2-)  (intracellular)
   Genes: NMBM01240355_1191 or NMBM01240355_1193

Genes: NMBM01240355_0875, NMBM01240355_0347, NMBM01240355_1404, NMBM01240355_1751, NMBM01240355_1191, NMBM01240355_1193, NMBM01240355_1195, NMBM01240355_1486, NMBM01240355_1041, NMBM01240355_1114, NMBM01240355_1488, NMBM01240355_1489